# Aminoacyl-tRNA biosynthesis - Salmonella enterica subsp. enterica serovar Gallinarum/pullorum CDC1983-67
KEGG pathway sega00970
Organism: Salmonella enterica subsp. enterica serovar Gallinarum/pullorum CDC1983-67 (Prokaryotes > Bacteria > Enterobacteria > Salmonella)
Genes are placed on KEGG's reference pathway by orthology. The organism may not use every step.
Class: Genetic Information Processing > Translation

Reactions:
* L-Tyrosine => L-Tyrosyl-tRNA(Tyr). ATP + L-Tyrosine + tRNA(Tyr) <=> AMP + Diphosphate + L-Tyrosyl-tRNA(Tyr) (R02918, EC 6.1.1.1). Catalysed by tyrosyl-tRNA synthetase: tyrS (SPUCDC_1264).
* L-Alanine => L-Alanyl-tRNA. ATP + L-Alanine + tRNA(Ala) <=> AMP + Diphosphate + L-Alanyl-tRNA (R03038, EC 6.1.1.7). Catalysed by alanyl-tRNA synthetase: alaS (SPUCDC_2807).
* L-Arginine => L-Arginyl-tRNA(Arg). ATP + L-Arginine + tRNA(Arg) <=> AMP + Diphosphate + L-Arginyl-tRNA(Arg) (R03646, EC 6.1.1.19). Catalysed by arginyl-tRNA synthetase: argS (SPUCDC_1780).
* L-Asparagine => L-Asparaginyl-tRNA(Asn). ATP + L-Asparagine + tRNA(Asn) <=> AMP + Diphosphate + L-Asparaginyl-tRNA(Asn) (R03648, EC 6.1.1.22). Catalysed by asparaginyl-tRNA synthetase: asnS (SPUCDC_1991).
* L-Cysteine => L-Cysteinyl-tRNA(Cys). ATP + L-Cysteine + tRNA(Cys) <=> AMP + Diphosphate + L-Cysteinyl-tRNA(Cys) (R03650, EC 6.1.1.16). Catalysed by cysteinyl-tRNA synthetase: cysS (SPUCDC_2408).
* L-Glutamine => Glutaminyl-tRNA. ATP + L-Glutamine + tRNA(Gln) <=> AMP + Diphosphate + Glutaminyl-tRNA (R03652, EC 6.1.1.18). Catalysed by glutaminyl-tRNA synthetase: glnS (SPUCDC_2265).
* Glycine => Glycyl-tRNA(Gly). ATP + Glycine + tRNA(Gly) <=> AMP + Diphosphate + Glycyl-tRNA(Gly) (R03654, EC 6.1.1.14). Catalysed by glycyl-tRNA synthetase alpha chain: glyQ (SPUCDC_3897); glycyl-tRNA synthetase beta chain: glyS (SPUCDC_3898).
* L-Histidine => L-Histidyl-tRNA(His). ATP + L-Histidine + tRNA(His) <=> AMP + Diphosphate + L-Histidyl-tRNA(His) (R03655, EC 6.1.1.21). Catalysed by histidyl-tRNA synthetase: hisS (SPUCDC_0357).
* L-Isoleucine => L-Isoleucyl-tRNA(Ile). ATP + L-Isoleucine + tRNA(Ile) <=> AMP + Diphosphate + L-Isoleucyl-tRNA(Ile) (R03656, EC 6.1.1.5). Catalysed by isoleucyl-tRNA synthetase: ileS (SPUCDC_0049).
* L-Leucine => L-Leucyl-tRNA. ATP + L-Leucine + tRNA(Leu) <=> AMP + Diphosphate + L-Leucyl-tRNA (R03657, EC 6.1.1.4). Catalysed by leucyl-tRNA synthetase: leuS (SPUCDC_2298).
* L-Lysine => L-Lysyl-tRNA. ATP + L-Lysine + tRNA(Lys) <=> AMP + Diphosphate + L-Lysyl-tRNA (R03658, EC 6.1.1.6). Catalysed by lysyl-tRNA synthetase, class II: lysS (SPUCDC_3025).
* L-Methionine => L-Methionyl-tRNA. ATP + L-Methionine + tRNA(Met) <=> AMP + Diphosphate + L-Methionyl-tRNA (R03659, EC 6.1.1.10). Catalysed by methionyl-tRNA synthetase: metG (SPUCDC_0736).
* L-Methionyl-tRNA + 10-Formyltetrahydrofolate <=> Tetrahydrofolate + N-Formylmethionyl-tRNA (R03940, EC 2.1.2.9). Catalysed by methionyl-tRNA formyltransferase: fmt (SPUCDC_4160).
* L-Phenylalanine => L-Phenylalanyl-tRNA(Phe). ATP + L-Phenylalanine + tRNA(Phe) <=> AMP + Diphosphate + L-Phenylalanyl-tRNA(Phe) (R03660, EC 6.1.1.20). Catalysed by phenylalanyl-tRNA synthetase alpha chain: pheS (SPUCDC_1153); phenylalanyl-tRNA synthetase beta chain: pheT (SPUCDC_1154).
* L-Proline => L-Prolyl-tRNA(Pro). ATP + L-Proline + tRNA(Pro) <=> AMP + Diphosphate + L-Prolyl-tRNA(Pro) (R03661, EC 6.1.1.15). Catalysed by prolyl-tRNA synthetase: proS (SPUCDC_0262).
* L-Serine => L-Seryl-tRNA(Ser). ATP + L-Serine + tRNA(Ser) <=> AMP + Diphosphate + L-Seryl-tRNA(Ser) (R03662, EC 6.1.1.11). Catalysed by seryl-tRNA synthetase: serS (SPUCDC_2030).
* L-Threonine => L-Threonyl-tRNA(Thr). ATP + L-Threonine + tRNA(Thr) <=> AMP + Diphosphate + L-Threonyl-tRNA(Thr) (R03663, EC 6.1.1.3). Catalysed by threonyl-tRNA synthetase: thrS (SPUCDC_1149).
* L-Tryptophan => L-Tryptophanyl-tRNA(Trp). ATP + L-Tryptophan + tRNA(Trp) <=> AMP + Diphosphate + L-Tryptophanyl-tRNA(Trp) (R03664, EC 6.1.1.2). Catalysed by tryptophanyl-tRNA synthetase: trpS (SPUCDC_4086), trpS2 (SPUCDC_4481).
* L-Valine => L-Valyl-tRNA(Val). ATP + L-Valine + tRNA(Val) <=> AMP + Diphosphate + L-Valyl-tRNA(Val) (R03665, EC 6.1.1.9). Catalysed by valyl-tRNA synthetase: valS (SPUCDC_4438).
* L-Aspartate => L-Aspartyl-tRNA(Asp). tRNA(Asp) + L-Aspartate + ATP <=> L-Aspartyl-tRNA(Asp) + Diphosphate + AMP (R05577, EC 6.1.1.12). Catalysed by aspartyl-tRNA synthetase: aspS (SPUCDC_1771).
* L-Glutamate => L-Glutamyl-tRNA(Glu). tRNA(Glu) + L-Glutamate + ATP <=> L-Glutamyl-tRNA(Glu) + Diphosphate + AMP (R05578, EC 6.1.1.17). Catalysed by glutamyl-tRNA synthetase: gltX (SPUCDC_0464).
* L-Serine => L-Seryl-tRNA(Sec). ATP + L-Serine + tRNA(Sec) <=> AMP + Diphosphate + L-Seryl-tRNA(Sec) (R08218, EC 6.1.1.11). Catalysed by seryl-tRNA synthetase: serS.
* L-Seryl-tRNA(Sec) => L-Selenocysteinyl-tRNA(Sec). L-Seryl-tRNA(Sec) + Selenophosphoric acid <=> L-Selenocysteinyl-tRNA(Sec) + Orthophosphate (R08219, EC 2.9.1.1). Catalysed by L-seryl-tRNA(Ser) seleniumtransferase: selA (SPUCDC_3868), SPUCDC_4405.

Other genes on the map:
* SPUCDC_t001: tRNA-Ile [K14227]
* SPUCDC_t002: tRNA-Ala [K14218]
* SPUCDC_t003: tRNA-Lys [K14229]
* SPUCDC_t004: tRNA-Val [K14237]
* SPUCDC_t005: tRNA-Val [K14237]
* SPUCDC_t006: tRNA-Ala [K14218]
* SPUCDC_t007: tRNA-Arg [K14219]
* SPUCDC_t008: tRNA-Pro [K14232]
* SPUCDC_t009: tRNA-Asn [K14220]
* SPUCDC_t010: tRNA-Asn [K14220]
* SPUCDC_t011: tRNA-Asn [K14220]
* SPUCDC_t012: tRNA-Asn [K14220]
* SPUCDC_t013: tRNA-Ser [K14233]
* SPUCDC_t014: tRNA-Ser [K14233]
* SPUCDC_t015: tRNA-Arg [K14219]
* SPUCDC_t016: tRNA-Arg [K14219]
* SPUCDC_t017: tRNA-Val [K14237]
* SPUCDC_t018: tRNA-Val [K14237]
* SPUCDC_t019: tRNA-Tyr [K14236]
* SPUCDC_t020: tRNA-Leu [K14228]
* SPUCDC_t021: tRNA-Cys [K14222]
* SPUCDC_t022: tRNA-Gly [K14225]
* SPUCDC_t023: tRNA-Ser [K14233]
* SPUCDC_t024: tRNA-Ser [K14233]
* SPUCDC_t025: tRNA-Lys [K14229]
* SPUCDC_t026: tRNA-Lys [K14229]
* SPUCDC_t027: tRNA-Met [K14230]
* SPUCDC_t028: tRNA-Leu [K14228]
* SPUCDC_t029: tRNA-Gln [K14223]
* SPUCDC_t030: tRNA-Met [K14230]
* SPUCDC_t031: tRNA-Gln [K14223]
* SPUCDC_t032: tRNA-Gln [K14223]
* SPUCDC_t033: tRNA-Arg [K14219]
* SPUCDC_t034: tRNA-Thr [K14234]
* SPUCDC_t035: tRNA-Asp [K14221]
* SPUCDC_t036: tRNA-Asp [K14221]
* SPUCDC_t037: tRNA-Glu [K14224]
* SPUCDC_t038: tRNA-Arg [K14219]
* SPUCDC_t039: tRNA-Arg [K14219]
* SPUCDC_t040: tRNA-Arg [K14219]
* SPUCDC_t041: tRNA-Ser [K14233]
* SPUCDC_t042: tRNA-Met [K14230]
* SPUCDC_t043: tRNA-Met [K14230]
* SPUCDC_t044: tRNA-Gly [K14225]
* SPUCDC_t045: tRNA-Phe [K14231]
* SPUCDC_t046: tRNA-Met [K14230]
* SPUCDC_t047: tRNA-Leu [K14228]
* SPUCDC_t048: tRNA-Thr [K14234]
* SPUCDC_t049: tRNA-Ala [K14218]
* SPUCDC_t050: tRNA-Ile [K14227]
* SPUCDC_t051: tRNA-Thr [K14234]
* SPUCDC_t052: tRNA-Gly [K14225]
* SPUCDC_t053: tRNA-Tyr [K14236]
* SPUCDC_t054: tRNA-Thr [K14234]
* SPUCDC_t055: tRNA-Glu [K14224]
* SPUCDC_t056: tRNA-Pro [K14232]
* SPUCDC_t057: tRNA-Leu [K14228]
* SPUCDC_t058: tRNA-His [K14226]
* SPUCDC_t059: tRNA-Arg [K14219]
* SPUCDC_t060: tRNA-Trp [K14235]
* SPUCDC_t061: tRNA-Asp [K14221]
* SPUCDC_t062: tRNA-Ala [K14218]
* SPUCDC_t063: tRNA-Ile [K14227]
* SPUCDC_t064: tRNA-Ala [K14218]
* SPUCDC_t065: tRNA-Ile [K14227]
* SPUCDC_t066: tRNA-Sec [K14238]
* SPUCDC_t067: tRNA-Pro [K14232]
* SPUCDC_t068: tRNA-Ile [K14227]
* SPUCDC_t069: tRNA-Ala [K14218]
* SPUCDC_t070: tRNA-Phe [K14231]
* SPUCDC_t071: tRNA-Gly [K14225]
* SPUCDC_t072: tRNA-Gly [K14225]
* SPUCDC_t073: tRNA-Gly [K14225]
* SPUCDC_t074: tRNA-Leu [K14228]
* SPUCDC_t075: tRNA-Leu [K14228]
* SPUCDC_t076: tRNA-Met [K14230]

Compounds on the reference map, across all species:
L-Glutamate; Glycine; L-Alanine; L-Lysine; L-Aspartate; L-Arginine; L-Glutamine; L-Serine; L-Methionine; L-Tryptophan; L-Phenylalanine; L-Tyrosine; L-Cysteine; Tetrahydrofolate; L-Leucine; L-Histidine; L-Proline; L-Asparagine; L-Valine; L-Threonine; 10-Formyltetrahydrofolate; L-Isoleucine; L-Alanyl-tRNA; O-Phospho-L-serine; L-Lysyl-tRNA; L-Leucyl-tRNA; L-Arginyl-tRNA(Arg); Glutaminyl-tRNA; Glycyl-tRNA(Gly); L-Methionyl-tRNA; L-Seryl-tRNA(Ser); L-Valyl-tRNA(Val); L-Prolyl-tRNA(Pro); L-Tyrosyl-tRNA(Tyr); L-Aspartyl-tRNA(Asp); L-Glutamyl-tRNA(Glu); L-Histidyl-tRNA(His); L-Threonyl-tRNA(Thr); L-Cysteinyl-tRNA(Cys); L-Isoleucyl-tRNA(Ile); N-Formylmethionyl-tRNA; L-Asparaginyl-tRNA(Asn); L-Phenylalanyl-tRNA(Phe); L-Tryptophanyl-tRNA(Trp); L-Glutamyl-tRNA(Gln); L-Aspartyl-tRNA(Asn); L-Seryl-tRNA(Sec); L-Selenocysteinyl-tRNA(Sec); L-Pyrrolysine; O-Phosphoseryl-tRNA(Sec); O-Phosphoseryl-tRNA(Cys); L-Pyrrolysyl-tRNA(Pyl)

Related pathways:
* Alanine, aspartate and glutamate metabolism; Glycine, serine and threonine metabolism; Cysteine and methionine metabolism; Valine, leucine and isoleucine biosynthesis; Lysine biosynthesis; Arginine and proline metabolism; Histidine metabolism; Tryptophan metabolism; Phenylalanine, tyrosine and tryptophan biosynthesis
